Reactions with no subsystem in Saccharomyces cerevisiae S288C (part 92 of 128)
Subsystem of modelSCE_SOD (edkerk/pcSecYeastSpecies), a genome-scale metabolic model of Saccharomyces cerevisiae S288C. It holds 21258 reactions and 874 genes.

- 2114 H2O + 1057 ATP + 1057 GTP + 37 Ala-tRNA(Ala) + 19 Arg-tRNA(Arg) + 26 Asn-tRNA(Asn) + 30 Asp-tRNA(Asp) + 10 Cys-tRNA(Cys) + 18 Gln-tRNA(Gln) + 33 Glu-tRNA(Glu) + 28 Gly-tRNA(Gly) + 12 His-tRNA(His) + 41 Ile-tRNA(Ile) + 49 Leu-tRNA(Leu) + 39 Lys-tRNA(Lys) + 10 Met-tRNA(Met) + 21 Phe-tRNA(Phe) + 23 Pro-tRNA(Pro) + 45 Ser-tRNA(Ser) + 30 Thr-tRNA(Thr) + 2 Trp-tRNA(Trp) + 12 Tyr-tRNA(Tyr) + 43 Val-tRNA(Val) -> 2114 H+ + 2114 phosphate + 1057 ADP + 1057 GDP + 37 tRNA(Ala) + 19 tRNA(Arg) + 26 tRNA(Asn) + 30 tRNA(Asp) + 10 tRNA(Cys) + 18 tRNA(Gln) + 33 tRNA(Glu) + 28 tRNA(Gly) + 12 tRNA(His) + 41 tRNA(Ile) + 49 tRNA(Leu) + 39 tRNA(Lys) + 10 tRNA(Met) + 21 tRNA(Phe) + 23 tRNA(Pro) + 45 tRNA(Ser) + 30 tRNA(Thr) + 2 tRNA(Trp) + 12 tRNA(Tyr) + 43 tRNA(Val) + YER052C_peptide in the cytoplasm. r_YER052C_peptide_translation, no gene assigned.
- 1206 H2O + 603 ATP + 603 GTP + 20 Ala-tRNA(Ala) + 7 Arg-tRNA(Arg) + 10 Asn-tRNA(Asn) + 5 Asp-tRNA(Asp) + 8 Cys-tRNA(Cys) + 13 Gln-tRNA(Gln) + 12 Glu-tRNA(Glu) + 26 Gly-tRNA(Gly) + 3 His-tRNA(His) + 20 Ile-tRNA(Ile) + 23 Leu-tRNA(Leu) + 27 Lys-tRNA(Lys) + 13 Met-tRNA(Met) + 15 Phe-tRNA(Phe) + 13 Pro-tRNA(Pro) + 22 Ser-tRNA(Ser) + 19 Thr-tRNA(Thr) + 6 Trp-tRNA(Trp) + 18 Tyr-tRNA(Tyr) + 21 Val-tRNA(Val) -> 1206 H+ + 1206 phosphate + 603 ADP + 603 GDP + 20 tRNA(Ala) + 7 tRNA(Arg) + 10 tRNA(Asn) + 5 tRNA(Asp) + 8 tRNA(Cys) + 13 tRNA(Gln) + 12 tRNA(Glu) + 26 tRNA(Gly) + 3 tRNA(His) + 20 tRNA(Ile) + 23 tRNA(Leu) + 27 tRNA(Lys) + 13 tRNA(Met) + 15 tRNA(Phe) + 13 tRNA(Pro) + 22 tRNA(Ser) + 19 tRNA(Thr) + 6 tRNA(Trp) + 18 tRNA(Tyr) + 21 tRNA(Val) + YER053C_peptide in the cytoplasm. r_YER053C_peptide_translation, no gene assigned.
- 1194 H2O + 597 ATP + 597 GTP + 22 Ala-tRNA(Ala) + 14 Arg-tRNA(Arg) + 8 Asn-tRNA(Asn) + 20 Asp-tRNA(Asp) + 5 Cys-tRNA(Cys) + 7 Gln-tRNA(Gln) + 18 Glu-tRNA(Glu) + 20 Gly-tRNA(Gly) + 2 His-tRNA(His) + 23 Ile-tRNA(Ile) + 30 Leu-tRNA(Leu) + 22 Lys-tRNA(Lys) + 7 Met-tRNA(Met) + 10 Phe-tRNA(Phe) + 11 Pro-tRNA(Pro) + 24 Ser-tRNA(Ser) + 19 Thr-tRNA(Thr) + Trp-tRNA(Trp) + 5 Tyr-tRNA(Tyr) + 30 Val-tRNA(Val) -> 1194 H+ + 1194 phosphate + 597 ADP + 597 GDP + 22 tRNA(Ala) + 14 tRNA(Arg) + 8 tRNA(Asn) + 20 tRNA(Asp) + 5 tRNA(Cys) + 7 tRNA(Gln) + 18 tRNA(Glu) + 20 tRNA(Gly) + 2 tRNA(His) + 23 tRNA(Ile) + 30 tRNA(Leu) + 22 tRNA(Lys) + 7 tRNA(Met) + 10 tRNA(Phe) + 11 tRNA(Pro) + 24 tRNA(Ser) + 19 tRNA(Thr) + tRNA(Trp) + 5 tRNA(Tyr) + 30 tRNA(Val) + YER055C_peptide in the cytoplasm. r_YER055C_peptide_translation, no gene assigned.
- 2138 H2O + 1069 ATP + 1069 GTP + 58 Ala-tRNA(Ala) + 11 Arg-tRNA(Arg) + 27 Asn-tRNA(Asn) + 15 Asp-tRNA(Asp) + 7 Cys-tRNA(Cys) + 10 Gln-tRNA(Gln) + 24 Glu-tRNA(Glu) + 51 Gly-tRNA(Gly) + 5 His-tRNA(His) + 45 Ile-tRNA(Ile) + 46 Leu-tRNA(Leu) + 18 Lys-tRNA(Lys) + 17 Met-tRNA(Met) + 39 Phe-tRNA(Phe) + 15 Pro-tRNA(Pro) + 41 Ser-tRNA(Ser) + 26 Thr-tRNA(Thr) + 15 Trp-tRNA(Trp) + 25 Tyr-tRNA(Tyr) + 39 Val-tRNA(Val) -> 2138 H+ + 2138 phosphate + 1069 ADP + 1069 GDP + 58 tRNA(Ala) + 11 tRNA(Arg) + 27 tRNA(Asn) + 15 tRNA(Asp) + 7 tRNA(Cys) + 10 tRNA(Gln) + 24 tRNA(Glu) + 51 tRNA(Gly) + 5 tRNA(His) + 45 tRNA(Ile) + 46 tRNA(Leu) + 18 tRNA(Lys) + 17 tRNA(Met) + 39 tRNA(Phe) + 15 tRNA(Pro) + 41 tRNA(Ser) + 26 tRNA(Thr) + 15 tRNA(Trp) + 25 tRNA(Tyr) + 39 tRNA(Val) + YER056C_peptide in the cytoplasm. r_YER056C_peptide_translation, no gene assigned.
- 2118 H2O + 1059 ATP + 1059 GTP + 58 Ala-tRNA(Ala) + 15 Arg-tRNA(Arg) + 24 Asn-tRNA(Asn) + 17 Asp-tRNA(Asp) + 8 Cys-tRNA(Cys) + 9 Gln-tRNA(Gln) + 22 Glu-tRNA(Glu) + 46 Gly-tRNA(Gly) + 7 His-tRNA(His) + 43 Ile-tRNA(Ile) + 47 Leu-tRNA(Leu) + 15 Lys-tRNA(Lys) + 15 Met-tRNA(Met) + 37 Phe-tRNA(Phe) + 19 Pro-tRNA(Pro) + 34 Ser-tRNA(Ser) + 30 Thr-tRNA(Thr) + 14 Trp-tRNA(Trp) + 28 Tyr-tRNA(Tyr) + 41 Val-tRNA(Val) -> 2118 H+ + 2118 phosphate + 1059 ADP + 1059 GDP + 58 tRNA(Ala) + 15 tRNA(Arg) + 24 tRNA(Asn) + 17 tRNA(Asp) + 8 tRNA(Cys) + 9 tRNA(Gln) + 22 tRNA(Glu) + 46 tRNA(Gly) + 7 tRNA(His) + 43 tRNA(Ile) + 47 tRNA(Leu) + 15 tRNA(Lys) + 15 tRNA(Met) + 37 tRNA(Phe) + 19 tRNA(Pro) + 34 tRNA(Ser) + 30 tRNA(Thr) + 14 tRNA(Trp) + 28 tRNA(Tyr) + 41 tRNA(Val) + YER060W_peptide in the cytoplasm. r_YER060W_peptide_translation, no gene assigned.
- 2126 H2O + 1063 ATP + 1063 GTP + 62 Ala-tRNA(Ala) + 13 Arg-tRNA(Arg) + 27 Asn-tRNA(Asn) + 18 Asp-tRNA(Asp) + 9 Cys-tRNA(Cys) + 7 Gln-tRNA(Gln) + 21 Glu-tRNA(Glu) + 54 Gly-tRNA(Gly) + 5 His-tRNA(His) + 42 Ile-tRNA(Ile) + 49 Leu-tRNA(Leu) + 16 Lys-tRNA(Lys) + 16 Met-tRNA(Met) + 35 Phe-tRNA(Phe) + 17 Pro-tRNA(Pro) + 37 Ser-tRNA(Ser) + 23 Thr-tRNA(Thr) + 14 Trp-tRNA(Trp) + 25 Tyr-tRNA(Tyr) + 41 Val-tRNA(Val) -> 2126 H+ + 2126 phosphate + 1063 ADP + 1063 GDP + 62 tRNA(Ala) + 13 tRNA(Arg) + 27 tRNA(Asn) + 18 tRNA(Asp) + 9 tRNA(Cys) + 7 tRNA(Gln) + 21 tRNA(Glu) + 54 tRNA(Gly) + 5 tRNA(His) + 42 tRNA(Ile) + 49 tRNA(Leu) + 16 tRNA(Lys) + 16 tRNA(Met) + 35 tRNA(Phe) + 17 tRNA(Pro) + 37 tRNA(Ser) + 23 tRNA(Thr) + 14 tRNA(Trp) + 25 tRNA(Tyr) + 41 tRNA(Val) + YER060W_A_peptide in the cytoplasm. r_YER060W_A_peptide_translation, no gene assigned.
- 1774 H2O + 887 ATP + 887 GTP + 34 Ala-tRNA(Ala) + 18 Arg-tRNA(Arg) + 35 Asn-tRNA(Asn) + 19 Asp-tRNA(Asp) + 10 Cys-tRNA(Cys) + 8 Gln-tRNA(Gln) + 19 Glu-tRNA(Glu) + 38 Gly-tRNA(Gly) + 11 His-tRNA(His) + 33 Ile-tRNA(Ile) + 49 Leu-tRNA(Leu) + 24 Lys-tRNA(Lys) + 9 Met-tRNA(Met) + 17 Phe-tRNA(Phe) + 18 Pro-tRNA(Pro) + 44 Ser-tRNA(Ser) + 28 Thr-tRNA(Thr) + 2 Trp-tRNA(Trp) + 9 Tyr-tRNA(Tyr) + 18 Val-tRNA(Val) -> 1774 H+ + 1774 phosphate + 887 ADP + 887 GDP + 34 tRNA(Ala) + 18 tRNA(Arg) + 35 tRNA(Asn) + 19 tRNA(Asp) + 10 tRNA(Cys) + 8 tRNA(Gln) + 19 tRNA(Glu) + 38 tRNA(Gly) + 11 tRNA(His) + 33 tRNA(Ile) + 49 tRNA(Leu) + 24 tRNA(Lys) + 9 tRNA(Met) + 17 tRNA(Phe) + 18 tRNA(Pro) + 44 tRNA(Ser) + 28 tRNA(Thr) + 2 tRNA(Trp) + 9 tRNA(Tyr) + 18 tRNA(Val) + YER061C_peptide in the cytoplasm. r_YER061C_peptide_translation, no gene assigned.
- 1006 H2O + 503 ATP + 503 GTP + 27 Ala-tRNA(Ala) + 7 Arg-tRNA(Arg) + 10 Asn-tRNA(Asn) + 19 Asp-tRNA(Asp) + 3 Cys-tRNA(Cys) + 5 Gln-tRNA(Gln) + 17 Glu-tRNA(Glu) + 19 Gly-tRNA(Gly) + 5 His-tRNA(His) + 19 Ile-tRNA(Ile) + 16 Leu-tRNA(Leu) + 25 Lys-tRNA(Lys) + 3 Met-tRNA(Met) + 14 Phe-tRNA(Phe) + 14 Pro-tRNA(Pro) + 8 Ser-tRNA(Ser) + 10 Thr-tRNA(Thr) + 5 Trp-tRNA(Trp) + 9 Tyr-tRNA(Tyr) + 16 Val-tRNA(Val) -> 1006 H+ + 1006 phosphate + 503 ADP + 503 GDP + 27 tRNA(Ala) + 7 tRNA(Arg) + 10 tRNA(Asn) + 19 tRNA(Asp) + 3 tRNA(Cys) + 5 tRNA(Gln) + 17 tRNA(Glu) + 19 tRNA(Gly) + 5 tRNA(His) + 19 tRNA(Ile) + 16 tRNA(Leu) + 25 tRNA(Lys) + 3 tRNA(Met) + 14 tRNA(Phe) + 14 tRNA(Pro) + 8 tRNA(Ser) + 10 tRNA(Thr) + 5 tRNA(Trp) + 9 tRNA(Tyr) + 16 tRNA(Val) + YER062C_peptide in the cytoplasm. r_YER062C_peptide_translation, no gene assigned.
- 2234 H2O + 1117 ATP + 1117 GTP + 57 Ala-tRNA(Ala) + 26 Arg-tRNA(Arg) + 19 Asn-tRNA(Asn) + 38 Asp-tRNA(Asp) + 6 Cys-tRNA(Cys) + 25 Gln-tRNA(Gln) + 38 Glu-tRNA(Glu) + 36 Gly-tRNA(Gly) + 17 His-tRNA(His) + 31 Ile-tRNA(Ile) + 40 Leu-tRNA(Leu) + 40 Lys-tRNA(Lys) + 18 Met-tRNA(Met) + 24 Phe-tRNA(Phe) + 22 Pro-tRNA(Pro) + 34 Ser-tRNA(Ser) + 30 Thr-tRNA(Thr) + 11 Trp-tRNA(Trp) + 15 Tyr-tRNA(Tyr) + 31 Val-tRNA(Val) -> 2234 H+ + 2234 phosphate + 1117 ADP + 1117 GDP + 57 tRNA(Ala) + 26 tRNA(Arg) + 19 tRNA(Asn) + 38 tRNA(Asp) + 6 tRNA(Cys) + 25 tRNA(Gln) + 38 tRNA(Glu) + 36 tRNA(Gly) + 17 tRNA(His) + 31 tRNA(Ile) + 40 tRNA(Leu) + 40 tRNA(Lys) + 18 tRNA(Met) + 24 tRNA(Phe) + 22 tRNA(Pro) + 34 tRNA(Ser) + 30 tRNA(Thr) + 11 tRNA(Trp) + 15 tRNA(Tyr) + 31 tRNA(Val) + YER065C_peptide in the cytoplasm. r_YER065C_peptide_translation, no gene assigned.
- 3458 H2O + 1729 ATP + 1729 GTP + 67 Ala-tRNA(Ala) + 36 Arg-tRNA(Arg) + 48 Asn-tRNA(Asn) + 45 Asp-tRNA(Asp) + 8 Cys-tRNA(Cys) + 28 Gln-tRNA(Gln) + 48 Glu-tRNA(Glu) + 62 Gly-tRNA(Gly) + 15 His-tRNA(His) + 64 Ile-tRNA(Ile) + 79 Leu-tRNA(Leu) + 62 Lys-tRNA(Lys) + 10 Met-tRNA(Met) + 30 Phe-tRNA(Phe) + 34 Pro-tRNA(Pro) + 76 Ser-tRNA(Ser) + 42 Thr-tRNA(Thr) + 8 Trp-tRNA(Trp) + 33 Tyr-tRNA(Tyr) + 69 Val-tRNA(Val) -> 3458 H+ + 3458 phosphate + 1729 ADP + 1729 GDP + 67 tRNA(Ala) + 36 tRNA(Arg) + 48 tRNA(Asn) + 45 tRNA(Asp) + 8 tRNA(Cys) + 28 tRNA(Gln) + 48 tRNA(Glu) + 62 tRNA(Gly) + 15 tRNA(His) + 64 tRNA(Ile) + 79 tRNA(Leu) + 62 tRNA(Lys) + 10 tRNA(Met) + 30 tRNA(Phe) + 34 tRNA(Pro) + 76 tRNA(Ser) + 42 tRNA(Thr) + 8 tRNA(Trp) + 33 tRNA(Tyr) + 69 tRNA(Val) + YER069W_peptide in the cytoplasm. r_YER069W_peptide_translation, no gene assigned.
- 3558 H2O + 1779 ATP + 1779 GTP + 77 Ala-tRNA(Ala) + 42 Arg-tRNA(Arg) + 43 Asn-tRNA(Asn) + 50 Asp-tRNA(Asp) + 14 Cys-tRNA(Cys) + 32 Gln-tRNA(Gln) + 58 Glu-tRNA(Glu) + 50 Gly-tRNA(Gly) + 17 His-tRNA(His) + 59 Ile-tRNA(Ile) + 69 Leu-tRNA(Leu) + 53 Lys-tRNA(Lys) + 28 Met-tRNA(Met) + 31 Phe-tRNA(Phe) + 43 Pro-tRNA(Pro) + 64 Ser-tRNA(Ser) + 58 Thr-tRNA(Thr) + 10 Trp-tRNA(Trp) + 43 Tyr-tRNA(Tyr) + 48 Val-tRNA(Val) -> 3558 H+ + 3558 phosphate + 1779 ADP + 1779 GDP + 77 tRNA(Ala) + 42 tRNA(Arg) + 43 tRNA(Asn) + 50 tRNA(Asp) + 14 tRNA(Cys) + 32 tRNA(Gln) + 58 tRNA(Glu) + 50 tRNA(Gly) + 17 tRNA(His) + 59 tRNA(Ile) + 69 tRNA(Leu) + 53 tRNA(Lys) + 28 tRNA(Met) + 31 tRNA(Phe) + 43 tRNA(Pro) + 64 tRNA(Ser) + 58 tRNA(Thr) + 10 tRNA(Trp) + 43 tRNA(Tyr) + 48 tRNA(Val) + YER070W_peptide in the cytoplasm. r_YER070W_peptide_translation, no gene assigned.
- 2086 H2O + 1043 ATP + 1043 GTP + 50 Ala-tRNA(Ala) + 20 Arg-tRNA(Arg) + 23 Asn-tRNA(Asn) + 28 Asp-tRNA(Asp) + 6 Cys-tRNA(Cys) + 16 Gln-tRNA(Gln) + 30 Glu-tRNA(Glu) + 42 Gly-tRNA(Gly) + 8 His-tRNA(His) + 33 Ile-tRNA(Ile) + 35 Leu-tRNA(Leu) + 41 Lys-tRNA(Lys) + 9 Met-tRNA(Met) + 24 Phe-tRNA(Phe) + 22 Pro-tRNA(Pro) + 32 Ser-tRNA(Ser) + 33 Thr-tRNA(Thr) + 6 Trp-tRNA(Trp) + 15 Tyr-tRNA(Tyr) + 48 Val-tRNA(Val) -> 2086 H+ + 2086 phosphate + 1043 ADP + 1043 GDP + 50 tRNA(Ala) + 20 tRNA(Arg) + 23 tRNA(Asn) + 28 tRNA(Asp) + 6 tRNA(Cys) + 16 tRNA(Gln) + 30 tRNA(Glu) + 42 tRNA(Gly) + 8 tRNA(His) + 33 tRNA(Ile) + 35 tRNA(Leu) + 41 tRNA(Lys) + 9 tRNA(Met) + 24 tRNA(Phe) + 22 tRNA(Pro) + 32 tRNA(Ser) + 33 tRNA(Thr) + 6 tRNA(Trp) + 15 tRNA(Tyr) + 48 tRNA(Val) + YER073W_peptide in the cytoplasm. r_YER073W_peptide_translation, no gene assigned.
- 1882 H2O + 941 ATP + 941 GTP + 36 Ala-tRNA(Ala) + 13 Arg-tRNA(Arg) + 31 Asn-tRNA(Asn) + 20 Asp-tRNA(Asp) + 5 Cys-tRNA(Cys) + 22 Gln-tRNA(Gln) + 29 Glu-tRNA(Glu) + 29 Gly-tRNA(Gly) + 11 His-tRNA(His) + 41 Ile-tRNA(Ile) + 43 Leu-tRNA(Leu) + 23 Lys-tRNA(Lys) + 11 Met-tRNA(Met) + 13 Phe-tRNA(Phe) + 17 Pro-tRNA(Pro) + 44 Ser-tRNA(Ser) + 29 Thr-tRNA(Thr) + 3 Trp-tRNA(Trp) + 14 Tyr-tRNA(Tyr) + 36 Val-tRNA(Val) -> 1882 H+ + 1882 phosphate + 941 ADP + 941 GDP + 36 tRNA(Ala) + 13 tRNA(Arg) + 31 tRNA(Asn) + 20 tRNA(Asp) + 5 tRNA(Cys) + 22 tRNA(Gln) + 29 tRNA(Glu) + 29 tRNA(Gly) + 11 tRNA(His) + 41 tRNA(Ile) + 43 tRNA(Leu) + 23 tRNA(Lys) + 11 tRNA(Met) + 13 tRNA(Phe) + 17 tRNA(Pro) + 44 tRNA(Ser) + 29 tRNA(Thr) + 3 tRNA(Trp) + 14 tRNA(Tyr) + 36 tRNA(Val) + YER081W_peptide in the cytoplasm. r_YER081W_peptide_translation, no gene assigned.
- 2310 H2O + 1155 ATP + 1155 GTP + 41 Ala-tRNA(Ala) + 32 Arg-tRNA(Arg) + 26 Asn-tRNA(Asn) + 27 Asp-tRNA(Asp) + 5 Cys-tRNA(Cys) + 23 Gln-tRNA(Gln) + 34 Glu-tRNA(Glu) + 41 Gly-tRNA(Gly) + 18 His-tRNA(His) + 34 Ile-tRNA(Ile) + 55 Leu-tRNA(Leu) + 34 Lys-tRNA(Lys) + 11 Met-tRNA(Met) + 23 Phe-tRNA(Phe) + 27 Pro-tRNA(Pro) + 40 Ser-tRNA(Ser) + 30 Thr-tRNA(Thr) + Trp-tRNA(Trp) + 20 Tyr-tRNA(Tyr) + 55 Val-tRNA(Val) -> 2310 H+ + 2310 phosphate + 1155 ADP + 1155 GDP + 41 tRNA(Ala) + 32 tRNA(Arg) + 26 tRNA(Asn) + 27 tRNA(Asp) + 5 tRNA(Cys) + 23 tRNA(Gln) + 34 tRNA(Glu) + 41 tRNA(Gly) + 18 tRNA(His) + 34 tRNA(Ile) + 55 tRNA(Leu) + 34 tRNA(Lys) + 11 tRNA(Met) + 23 tRNA(Phe) + 27 tRNA(Pro) + 40 tRNA(Ser) + 30 tRNA(Thr) + tRNA(Trp) + 20 tRNA(Tyr) + 55 tRNA(Val) + YER086W_peptide in the cytoplasm. r_YER086W_peptide_translation, no gene assigned.
- 2310 H2O + 1155 ATP + 1155 GTP + 24 Ala-tRNA(Ala) + 28 Arg-tRNA(Arg) + 35 Asn-tRNA(Asn) + 41 Asp-tRNA(Asp) + 15 Cys-tRNA(Cys) + 22 Gln-tRNA(Gln) + 37 Glu-tRNA(Glu) + 36 Gly-tRNA(Gly) + 13 His-tRNA(His) + 38 Ile-tRNA(Ile) + 56 Leu-tRNA(Leu) + 50 Lys-tRNA(Lys) + 17 Met-tRNA(Met) + 23 Phe-tRNA(Phe) + 20 Pro-tRNA(Pro) + 45 Ser-tRNA(Ser) + 22 Thr-tRNA(Thr) + 10 Trp-tRNA(Trp) + 18 Tyr-tRNA(Tyr) + 27 Val-tRNA(Val) -> 2310 H+ + 2310 phosphate + 1155 ADP + 1155 GDP + 24 tRNA(Ala) + 28 tRNA(Arg) + 35 tRNA(Asn) + 41 tRNA(Asp) + 15 tRNA(Cys) + 22 tRNA(Gln) + 37 tRNA(Glu) + 36 tRNA(Gly) + 13 tRNA(His) + 38 tRNA(Ile) + 56 tRNA(Leu) + 50 tRNA(Lys) + 17 tRNA(Met) + 23 tRNA(Phe) + 20 tRNA(Pro) + 45 tRNA(Ser) + 22 tRNA(Thr) + 10 tRNA(Trp) + 18 tRNA(Tyr) + 27 tRNA(Val) + YER087W_peptide in the cytoplasm. r_YER087W_peptide_translation, no gene assigned.
- 2034 H2O + 1017 ATP + 1017 GTP + 34 Ala-tRNA(Ala) + 25 Arg-tRNA(Arg) + 22 Asn-tRNA(Asn) + 35 Asp-tRNA(Asp) + 6 Cys-tRNA(Cys) + 21 Gln-tRNA(Gln) + 32 Glu-tRNA(Glu) + 29 Gly-tRNA(Gly) + 12 His-tRNA(His) + 40 Ile-tRNA(Ile) + 45 Leu-tRNA(Leu) + 30 Lys-tRNA(Lys) + 12 Met-tRNA(Met) + 15 Phe-tRNA(Phe) + 29 Pro-tRNA(Pro) + 35 Ser-tRNA(Ser) + 31 Thr-tRNA(Thr) + 2 Trp-tRNA(Trp) + 22 Tyr-tRNA(Tyr) + 31 Val-tRNA(Val) -> 2034 H+ + 2034 phosphate + 1017 ADP + 1017 GDP + 34 tRNA(Ala) + 25 tRNA(Arg) + 22 tRNA(Asn) + 35 tRNA(Asp) + 6 tRNA(Cys) + 21 tRNA(Gln) + 32 tRNA(Glu) + 29 tRNA(Gly) + 12 tRNA(His) + 40 tRNA(Ile) + 45 tRNA(Leu) + 30 tRNA(Lys) + 12 tRNA(Met) + 15 tRNA(Phe) + 29 tRNA(Pro) + 35 tRNA(Ser) + 31 tRNA(Thr) + 2 tRNA(Trp) + 22 tRNA(Tyr) + 31 tRNA(Val) + YER090W_peptide in the cytoplasm. r_YER090W_peptide_translation, no gene assigned.
- 3074 H2O + 1537 ATP + 1537 GTP + 65 Ala-tRNA(Ala) + 33 Arg-tRNA(Arg) + 34 Asn-tRNA(Asn) + 48 Asp-tRNA(Asp) + 3 Cys-tRNA(Cys) + 30 Gln-tRNA(Gln) + 53 Glu-tRNA(Glu) + 42 Gly-tRNA(Gly) + 12 His-tRNA(His) + 46 Ile-tRNA(Ile) + 69 Leu-tRNA(Leu) + 61 Lys-tRNA(Lys) + 10 Met-tRNA(Met) + 38 Phe-tRNA(Phe) + 38 Pro-tRNA(Pro) + 48 Ser-tRNA(Ser) + 43 Thr-tRNA(Thr) + 9 Trp-tRNA(Trp) + 25 Tyr-tRNA(Tyr) + 61 Val-tRNA(Val) -> 3074 H+ + 3074 phosphate + 1537 ADP + 1537 GDP + 65 tRNA(Ala) + 33 tRNA(Arg) + 34 tRNA(Asn) + 48 tRNA(Asp) + 3 tRNA(Cys) + 30 tRNA(Gln) + 53 tRNA(Glu) + 42 tRNA(Gly) + 12 tRNA(His) + 46 tRNA(Ile) + 69 tRNA(Leu) + 61 tRNA(Lys) + 10 tRNA(Met) + 38 tRNA(Phe) + 38 tRNA(Pro) + 48 tRNA(Ser) + 43 tRNA(Thr) + 9 tRNA(Trp) + 25 tRNA(Tyr) + 61 tRNA(Val) + YER091C_peptide in the cytoplasm. r_YER091C_peptide_translation, no gene assigned.
- 1278 H2O + 639 ATP + 639 GTP + 27 Ala-tRNA(Ala) + 15 Arg-tRNA(Arg) + 15 Asn-tRNA(Asn) + 23 Asp-tRNA(Asp) + 6 Cys-tRNA(Cys) + 8 Gln-tRNA(Gln) + 15 Glu-tRNA(Glu) + 19 Gly-tRNA(Gly) + 11 His-tRNA(His) + 29 Ile-tRNA(Ile) + 32 Leu-tRNA(Leu) + 17 Lys-tRNA(Lys) + 8 Met-tRNA(Met) + 8 Phe-tRNA(Phe) + 11 Pro-tRNA(Pro) + 23 Ser-tRNA(Ser) + 19 Thr-tRNA(Thr) + 8 Tyr-tRNA(Tyr) + 25 Val-tRNA(Val) -> 1278 H+ + 1278 phosphate + 639 ADP + 639 GDP + 27 tRNA(Ala) + 15 tRNA(Arg) + 15 tRNA(Asn) + 23 tRNA(Asp) + 6 tRNA(Cys) + 8 tRNA(Gln) + 15 tRNA(Glu) + 19 tRNA(Gly) + 11 tRNA(His) + 29 tRNA(Ile) + 32 tRNA(Leu) + 17 tRNA(Lys) + 8 tRNA(Met) + 8 tRNA(Phe) + 11 tRNA(Pro) + 23 tRNA(Ser) + 19 tRNA(Thr) + 8 tRNA(Tyr) + 25 tRNA(Val) + YER099C_peptide in the cytoplasm. r_YER099C_peptide_translation, no gene assigned.
- 1798 H2O + 899 ATP + 899 GTP + 41 Ala-tRNA(Ala) + 16 Arg-tRNA(Arg) + 15 Asn-tRNA(Asn) + 8 Asp-tRNA(Asp) + 10 Cys-tRNA(Cys) + 12 Gln-tRNA(Gln) + 13 Glu-tRNA(Glu) + 25 Gly-tRNA(Gly) + 10 His-tRNA(His) + 52 Ile-tRNA(Ile) + 61 Leu-tRNA(Leu) + 14 Lys-tRNA(Lys) + 15 Met-tRNA(Met) + 21 Phe-tRNA(Phe) + 21 Pro-tRNA(Pro) + 40 Ser-tRNA(Ser) + 22 Thr-tRNA(Thr) + 3 Trp-tRNA(Trp) + 15 Tyr-tRNA(Tyr) + 35 Val-tRNA(Val) -> 1798 H+ + 1798 phosphate + 899 ADP + 899 GDP + 41 tRNA(Ala) + 16 tRNA(Arg) + 15 tRNA(Asn) + 8 tRNA(Asp) + 10 tRNA(Cys) + 12 tRNA(Gln) + 13 tRNA(Glu) + 25 tRNA(Gly) + 10 tRNA(His) + 52 tRNA(Ile) + 61 tRNA(Leu) + 14 tRNA(Lys) + 15 tRNA(Met) + 21 tRNA(Phe) + 21 tRNA(Pro) + 40 tRNA(Ser) + 22 tRNA(Thr) + 3 tRNA(Trp) + 15 tRNA(Tyr) + 35 tRNA(Val) + YER119C_peptide in the cytoplasm. r_YER119C_peptide_translation, no gene assigned.
- 1950 H2O + 975 ATP + 975 GTP + 36 Ala-tRNA(Ala) + 27 Arg-tRNA(Arg) + 16 Asn-tRNA(Asn) + 9 Asp-tRNA(Asp) + 3 Cys-tRNA(Cys) + 15 Gln-tRNA(Gln) + 22 Glu-tRNA(Glu) + 31 Gly-tRNA(Gly) + 10 His-tRNA(His) + 30 Ile-tRNA(Ile) + 61 Leu-tRNA(Leu) + 35 Lys-tRNA(Lys) + 17 Met-tRNA(Met) + 23 Phe-tRNA(Phe) + 22 Pro-tRNA(Pro) + 42 Ser-tRNA(Ser) + 30 Thr-tRNA(Thr) + 15 Trp-tRNA(Trp) + 10 Tyr-tRNA(Tyr) + 33 Val-tRNA(Val) -> 1950 H+ + 1950 phosphate + 975 ADP + 975 GDP + 36 tRNA(Ala) + 27 tRNA(Arg) + 16 tRNA(Asn) + 9 tRNA(Asp) + 3 tRNA(Cys) + 15 tRNA(Gln) + 22 tRNA(Glu) + 31 tRNA(Gly) + 10 tRNA(His) + 30 tRNA(Ile) + 61 tRNA(Leu) + 35 tRNA(Lys) + 17 tRNA(Met) + 23 tRNA(Phe) + 22 tRNA(Pro) + 42 tRNA(Ser) + 30 tRNA(Thr) + 15 tRNA(Trp) + 10 tRNA(Tyr) + 33 tRNA(Val) + YER141W_peptide in the cytoplasm. r_YER141W_peptide_translation, no gene assigned.
- 1778 H2O + 889 ATP + 889 GTP + 32 Ala-tRNA(Ala) + 24 Arg-tRNA(Arg) + 26 Asn-tRNA(Asn) + 22 Asp-tRNA(Asp) + 6 Cys-tRNA(Cys) + 13 Gln-tRNA(Gln) + 25 Glu-tRNA(Glu) + 31 Gly-tRNA(Gly) + 10 His-tRNA(His) + 34 Ile-tRNA(Ile) + 40 Leu-tRNA(Leu) + 19 Lys-tRNA(Lys) + 14 Met-tRNA(Met) + 20 Phe-tRNA(Phe) + 23 Pro-tRNA(Pro) + 34 Ser-tRNA(Ser) + 33 Thr-tRNA(Thr) + 3 Trp-tRNA(Trp) + 20 Tyr-tRNA(Tyr) + 15 Val-tRNA(Val) -> 1778 H+ + 1778 phosphate + 889 ADP + 889 GDP + 32 tRNA(Ala) + 24 tRNA(Arg) + 26 tRNA(Asn) + 22 tRNA(Asp) + 6 tRNA(Cys) + 13 tRNA(Gln) + 25 tRNA(Glu) + 31 tRNA(Gly) + 10 tRNA(His) + 34 tRNA(Ile) + 40 tRNA(Leu) + 19 tRNA(Lys) + 14 tRNA(Met) + 20 tRNA(Phe) + 23 tRNA(Pro) + 34 tRNA(Ser) + 33 tRNA(Thr) + 3 tRNA(Trp) + 20 tRNA(Tyr) + 15 tRNA(Val) + YER152C_peptide in the cytoplasm. r_YER152C_peptide_translation, no gene assigned.
- 934 H2O + 467 ATP + 467 GTP + 16 Ala-tRNA(Ala) + 14 Arg-tRNA(Arg) + 12 Asn-tRNA(Asn) + 9 Asp-tRNA(Asp) + 8 Gln-tRNA(Gln) + 21 Glu-tRNA(Glu) + 15 Gly-tRNA(Gly) + 11 His-tRNA(His) + 16 Ile-tRNA(Ile) + 20 Leu-tRNA(Leu) + 8 Lys-tRNA(Lys) + 4 Met-tRNA(Met) + 4 Phe-tRNA(Phe) + 14 Pro-tRNA(Pro) + 12 Ser-tRNA(Ser) + 16 Thr-tRNA(Thr) + 2 Trp-tRNA(Trp) + 14 Tyr-tRNA(Tyr) + 17 Val-tRNA(Val) -> 934 H+ + 934 phosphate + 467 ADP + 467 GDP + 16 tRNA(Ala) + 14 tRNA(Arg) + 12 tRNA(Asn) + 9 tRNA(Asp) + 8 tRNA(Gln) + 21 tRNA(Glu) + 15 tRNA(Gly) + 11 tRNA(His) + 16 tRNA(Ile) + 20 tRNA(Leu) + 8 tRNA(Lys) + 4 tRNA(Met) + 4 tRNA(Phe) + 14 tRNA(Pro) + 12 tRNA(Ser) + 16 tRNA(Thr) + 2 tRNA(Trp) + 14 tRNA(Tyr) + 17 tRNA(Val) + YER163C_peptide in the cytoplasm. r_YER163C_peptide_translation, no gene assigned.
- 906 H2O + 453 ATP + 453 GTP + 12 Ala-tRNA(Ala) + 13 Arg-tRNA(Arg) + 6 Asn-tRNA(Asn) + 14 Asp-tRNA(Asp) + 9 Gln-tRNA(Gln) + 14 Glu-tRNA(Glu) + 15 Gly-tRNA(Gly) + 3 His-tRNA(His) + 14 Ile-tRNA(Ile) + 34 Leu-tRNA(Leu) + 18 Lys-tRNA(Lys) + 3 Met-tRNA(Met) + 5 Phe-tRNA(Phe) + 13 Pro-tRNA(Pro) + 17 Ser-tRNA(Ser) + 17 Thr-tRNA(Thr) + 2 Trp-tRNA(Trp) + 8 Tyr-tRNA(Tyr) + 9 Val-tRNA(Val) -> 906 H+ + 906 phosphate + 453 ADP + 453 GDP + 12 tRNA(Ala) + 13 tRNA(Arg) + 6 tRNA(Asn) + 14 tRNA(Asp) + 9 tRNA(Gln) + 14 tRNA(Glu) + 15 tRNA(Gly) + 3 tRNA(His) + 14 tRNA(Ile) + 34 tRNA(Leu) + 18 tRNA(Lys) + 3 tRNA(Met) + 5 tRNA(Phe) + 13 tRNA(Pro) + 17 tRNA(Ser) + 17 tRNA(Thr) + 2 tRNA(Trp) + 8 tRNA(Tyr) + 9 tRNA(Val) + YER170W_peptide in the cytoplasm. r_YER170W_peptide_translation, no gene assigned.
- 982 H2O + 491 ATP + 491 GTP + 18 Ala-tRNA(Ala) + 8 Arg-tRNA(Arg) + 9 Asn-tRNA(Asn) + 16 Asp-tRNA(Asp) + 2 Cys-tRNA(Cys) + 15 Gln-tRNA(Gln) + 26 Glu-tRNA(Glu) + 10 Gly-tRNA(Gly) + 3 His-tRNA(His) + 17 Ile-tRNA(Ile) + 19 Leu-tRNA(Leu) + 16 Lys-tRNA(Lys) + 5 Met-tRNA(Met) + 16 Phe-tRNA(Phe) + 11 Pro-tRNA(Pro) + 22 Ser-tRNA(Ser) + 10 Thr-tRNA(Thr) + 2 Trp-tRNA(Trp) + 4 Tyr-tRNA(Tyr) + 16 Val-tRNA(Val) -> 982 H+ + 982 phosphate + 491 ADP + 491 GDP + 18 tRNA(Ala) + 8 tRNA(Arg) + 9 tRNA(Asn) + 16 tRNA(Asp) + 2 tRNA(Cys) + 15 tRNA(Gln) + 26 tRNA(Glu) + 10 tRNA(Gly) + 3 tRNA(His) + 17 tRNA(Ile) + 19 tRNA(Leu) + 16 tRNA(Lys) + 5 tRNA(Met) + 16 tRNA(Phe) + 11 tRNA(Pro) + 22 tRNA(Ser) + 10 tRNA(Thr) + 2 tRNA(Trp) + 4 tRNA(Tyr) + 16 tRNA(Val) + YER174C_peptide in the cytoplasm. r_YER174C_peptide_translation, no gene assigned.
- 1202 H2O + 601 ATP + 601 GTP + 16 Ala-tRNA(Ala) + 15 Arg-tRNA(Arg) + 7 Asn-tRNA(Asn) + 28 Asp-tRNA(Asp) + 3 Cys-tRNA(Cys) + 12 Gln-tRNA(Gln) + 19 Glu-tRNA(Glu) + 14 Gly-tRNA(Gly) + 7 His-tRNA(His) + 16 Ile-tRNA(Ile) + 20 Leu-tRNA(Leu) + 27 Lys-tRNA(Lys) + 8 Met-tRNA(Met) + 17 Phe-tRNA(Phe) + 15 Pro-tRNA(Pro) + 24 Ser-tRNA(Ser) + 14 Thr-tRNA(Thr) + 7 Trp-tRNA(Trp) + 14 Tyr-tRNA(Tyr) + 17 Val-tRNA(Val) -> 1202 H+ + 1202 phosphate + 601 ADP + 601 GDP + 16 tRNA(Ala) + 15 tRNA(Arg) + 7 tRNA(Asn) + 28 tRNA(Asp) + 3 tRNA(Cys) + 12 tRNA(Gln) + 19 tRNA(Glu) + 14 tRNA(Gly) + 7 tRNA(His) + 16 tRNA(Ile) + 20 tRNA(Leu) + 27 tRNA(Lys) + 8 tRNA(Met) + 17 tRNA(Phe) + 15 tRNA(Pro) + 24 tRNA(Ser) + 14 tRNA(Thr) + 7 tRNA(Trp) + 14 tRNA(Tyr) + 17 tRNA(Val) + YER175C_peptide in the cytoplasm. r_YER175C_peptide_translation, no gene assigned.
- 1686 H2O + 843 ATP + 843 GTP + 40 Ala-tRNA(Ala) + 22 Arg-tRNA(Arg) + 10 Asn-tRNA(Asn) + 22 Asp-tRNA(Asp) + 7 Cys-tRNA(Cys) + 14 Gln-tRNA(Gln) + 26 Glu-tRNA(Glu) + 39 Gly-tRNA(Gly) + 8 His-tRNA(His) + 20 Ile-tRNA(Ile) + 33 Leu-tRNA(Leu) + 29 Lys-tRNA(Lys) + 18 Met-tRNA(Met) + 16 Phe-tRNA(Phe) + 18 Pro-tRNA(Pro) + 28 Ser-tRNA(Ser) + 24 Thr-tRNA(Thr) + 3 Trp-tRNA(Trp) + 21 Tyr-tRNA(Tyr) + 23 Val-tRNA(Val) -> 1686 H+ + 1686 phosphate + 843 ADP + 843 GDP + 40 tRNA(Ala) + 22 tRNA(Arg) + 10 tRNA(Asn) + 22 tRNA(Asp) + 7 tRNA(Cys) + 14 tRNA(Gln) + 26 tRNA(Glu) + 39 tRNA(Gly) + 8 tRNA(His) + 20 tRNA(Ile) + 33 tRNA(Leu) + 29 tRNA(Lys) + 18 tRNA(Met) + 16 tRNA(Phe) + 18 tRNA(Pro) + 28 tRNA(Ser) + 24 tRNA(Thr) + 3 tRNA(Trp) + 21 tRNA(Tyr) + 23 tRNA(Val) + YER178W_peptide in the cytoplasm. r_YER178W_peptide_translation, no gene assigned.
- 850 H2O + 425 ATP + 425 GTP + 12 Ala-tRNA(Ala) + 12 Arg-tRNA(Arg) + 3 Asn-tRNA(Asn) + 14 Asp-tRNA(Asp) + 5 Cys-tRNA(Cys) + 11 Gln-tRNA(Gln) + 13 Glu-tRNA(Glu) + 13 Gly-tRNA(Gly) + 12 His-tRNA(His) + 16 Ile-tRNA(Ile) + 19 Leu-tRNA(Leu) + 13 Lys-tRNA(Lys) + 9 Met-tRNA(Met) + 8 Phe-tRNA(Phe) + 10 Pro-tRNA(Pro) + 14 Ser-tRNA(Ser) + 7 Thr-tRNA(Thr) + Trp-tRNA(Trp) + 7 Tyr-tRNA(Tyr) + 13 Val-tRNA(Val) -> 850 H+ + 850 phosphate + 425 ADP + 425 GDP + 12 tRNA(Ala) + 12 tRNA(Arg) + 3 tRNA(Asn) + 14 tRNA(Asp) + 5 tRNA(Cys) + 11 tRNA(Gln) + 13 tRNA(Glu) + 13 tRNA(Gly) + 12 tRNA(His) + 16 tRNA(Ile) + 19 tRNA(Leu) + 13 tRNA(Lys) + 9 tRNA(Met) + 8 tRNA(Phe) + 10 tRNA(Pro) + 14 tRNA(Ser) + 7 tRNA(Thr) + tRNA(Trp) + 7 tRNA(Tyr) + 13 tRNA(Val) + YER183C_peptide in the cytoplasm. r_YER183C_peptide_translation, no gene assigned.
- 1774 H2O + 887 ATP + 887 GTP + 25 Ala-tRNA(Ala) + 25 Arg-tRNA(Arg) + 30 Asn-tRNA(Asn) + 23 Asp-tRNA(Asp) + 9 Cys-tRNA(Cys) + 13 Gln-tRNA(Gln) + 28 Glu-tRNA(Glu) + 16 Gly-tRNA(Gly) + 8 His-tRNA(His) + 28 Ile-tRNA(Ile) + 36 Leu-tRNA(Leu) + 44 Lys-tRNA(Lys) + 12 Met-tRNA(Met) + 22 Phe-tRNA(Phe) + 20 Pro-tRNA(Pro) + 28 Ser-tRNA(Ser) + 25 Thr-tRNA(Thr) + 4 Trp-tRNA(Trp) + 16 Tyr-tRNA(Tyr) + 31 Val-tRNA(Val) -> 1774 H+ + 1774 phosphate + 887 ADP + 887 GDP + 25 tRNA(Ala) + 25 tRNA(Arg) + 30 tRNA(Asn) + 23 tRNA(Asp) + 9 tRNA(Cys) + 13 tRNA(Gln) + 28 tRNA(Glu) + 16 tRNA(Gly) + 8 tRNA(His) + 28 tRNA(Ile) + 36 tRNA(Leu) + 44 tRNA(Lys) + 12 tRNA(Met) + 22 tRNA(Phe) + 20 tRNA(Pro) + 28 tRNA(Ser) + 25 tRNA(Thr) + 4 tRNA(Trp) + 16 tRNA(Tyr) + 31 tRNA(Val) + YFL001W_peptide in the cytoplasm. r_YFL001W_peptide_translation, no gene assigned.
- 2190 H2O + 1095 ATP + 1095 GTP + 32 Ala-tRNA(Ala) + 25 Arg-tRNA(Arg) + 15 Asn-tRNA(Asn) + 14 Asp-tRNA(Asp) + 12 Cys-tRNA(Cys) + 15 Gln-tRNA(Gln) + 21 Glu-tRNA(Glu) + 53 Gly-tRNA(Gly) + 2 His-tRNA(His) + 50 Ile-tRNA(Ile) + 41 Leu-tRNA(Leu) + 23 Lys-tRNA(Lys) + 19 Met-tRNA(Met) + 41 Phe-tRNA(Phe) + 20 Pro-tRNA(Pro) + 45 Ser-tRNA(Ser) + 35 Thr-tRNA(Thr) + 13 Trp-tRNA(Trp) + 23 Tyr-tRNA(Tyr) + 48 Val-tRNA(Val) -> 2190 H+ + 2190 phosphate + 1095 ADP + 1095 GDP + 32 tRNA(Ala) + 25 tRNA(Arg) + 15 tRNA(Asn) + 14 tRNA(Asp) + 12 tRNA(Cys) + 15 tRNA(Gln) + 21 tRNA(Glu) + 53 tRNA(Gly) + 2 tRNA(His) + 50 tRNA(Ile) + 41 tRNA(Leu) + 23 tRNA(Lys) + 19 tRNA(Met) + 41 tRNA(Phe) + 20 tRNA(Pro) + 45 tRNA(Ser) + 35 tRNA(Thr) + 13 tRNA(Trp) + 23 tRNA(Tyr) + 48 tRNA(Val) + YFL011W_peptide in the cytoplasm. r_YFL011W_peptide_translation, no gene assigned.
- 642 H2O + 321 ATP + 321 GTP + 5 Ala-tRNA(Ala) + 5 Arg-tRNA(Arg) + 8 Asn-tRNA(Asn) + 10 Asp-tRNA(Asp) + 4 Cys-tRNA(Cys) + 6 Gln-tRNA(Gln) + 14 Glu-tRNA(Glu) + 13 Gly-tRNA(Gly) + 2 His-tRNA(His) + 17 Ile-tRNA(Ile) + 12 Leu-tRNA(Leu) + 14 Lys-tRNA(Lys) + 6 Met-tRNA(Met) + 5 Phe-tRNA(Phe) + 3 Pro-tRNA(Pro) + 5 Ser-tRNA(Ser) + 11 Thr-tRNA(Thr) + 2 Trp-tRNA(Trp) + 7 Tyr-tRNA(Tyr) + 11 Val-tRNA(Val) -> 642 H+ + 642 phosphate + 321 ADP + 321 GDP + 5 tRNA(Ala) + 5 tRNA(Arg) + 8 tRNA(Asn) + 10 tRNA(Asp) + 4 tRNA(Cys) + 6 tRNA(Gln) + 14 tRNA(Glu) + 13 tRNA(Gly) + 2 tRNA(His) + 17 tRNA(Ile) + 12 tRNA(Leu) + 14 tRNA(Lys) + 6 tRNA(Met) + 5 tRNA(Phe) + 3 tRNA(Pro) + 5 tRNA(Ser) + 11 tRNA(Thr) + 2 tRNA(Trp) + 7 tRNA(Tyr) + 11 tRNA(Val) + YFL017C_peptide in the cytoplasm. r_YFL017C_peptide_translation, no gene assigned.
- 2002 H2O + 1001 ATP + 1001 GTP + 45 Ala-tRNA(Ala) + 17 Arg-tRNA(Arg) + 25 Asn-tRNA(Asn) + 24 Asp-tRNA(Asp) + 5 Cys-tRNA(Cys) + 13 Gln-tRNA(Gln) + 38 Glu-tRNA(Glu) + 48 Gly-tRNA(Gly) + 14 His-tRNA(His) + 40 Ile-tRNA(Ile) + 37 Leu-tRNA(Leu) + 47 Lys-tRNA(Lys) + 10 Met-tRNA(Met) + 17 Phe-tRNA(Phe) + 15 Pro-tRNA(Pro) + 24 Ser-tRNA(Ser) + 27 Thr-tRNA(Thr) + Trp-tRNA(Trp) + 10 Tyr-tRNA(Tyr) + 43 Val-tRNA(Val) -> 2002 H+ + 2002 phosphate + 1001 ADP + 1001 GDP + 45 tRNA(Ala) + 17 tRNA(Arg) + 25 tRNA(Asn) + 24 tRNA(Asp) + 5 tRNA(Cys) + 13 tRNA(Gln) + 38 tRNA(Glu) + 48 tRNA(Gly) + 14 tRNA(His) + 40 tRNA(Ile) + 37 tRNA(Leu) + 47 tRNA(Lys) + 10 tRNA(Met) + 17 tRNA(Phe) + 15 tRNA(Pro) + 24 tRNA(Ser) + 27 tRNA(Thr) + tRNA(Trp) + 10 tRNA(Tyr) + 43 tRNA(Val) + YFL018C_peptide in the cytoplasm. r_YFL018C_peptide_translation, no gene assigned.
- 2018 H2O + 1009 ATP + 1009 GTP + 27 Ala-tRNA(Ala) + 19 Arg-tRNA(Arg) + 26 Asn-tRNA(Asn) + 35 Asp-tRNA(Asp) + Cys-tRNA(Cys) + 25 Gln-tRNA(Gln) + 38 Glu-tRNA(Glu) + 28 Gly-tRNA(Gly) + 12 His-tRNA(His) + 27 Ile-tRNA(Ile) + 58 Leu-tRNA(Leu) + 41 Lys-tRNA(Lys) + 15 Met-tRNA(Met) + 26 Phe-tRNA(Phe) + 20 Pro-tRNA(Pro) + 31 Ser-tRNA(Ser) + 30 Thr-tRNA(Thr) + 6 Trp-tRNA(Trp) + 15 Tyr-tRNA(Tyr) + 24 Val-tRNA(Val) -> 2018 H+ + 2018 phosphate + 1009 ADP + 1009 GDP + 27 tRNA(Ala) + 19 tRNA(Arg) + 26 tRNA(Asn) + 35 tRNA(Asp) + tRNA(Cys) + 25 tRNA(Gln) + 38 tRNA(Glu) + 28 tRNA(Gly) + 12 tRNA(His) + 27 tRNA(Ile) + 58 tRNA(Leu) + 41 tRNA(Lys) + 15 tRNA(Met) + 26 tRNA(Phe) + 20 tRNA(Pro) + 31 tRNA(Ser) + 30 tRNA(Thr) + 6 tRNA(Trp) + 15 tRNA(Tyr) + 24 tRNA(Val) + YFL022C_peptide in the cytoplasm. r_YFL022C_peptide_translation, no gene assigned.
- 1546 H2O + 773 ATP + 773 GTP + 33 Ala-tRNA(Ala) + 13 Arg-tRNA(Arg) + 14 Asn-tRNA(Asn) + 21 Asp-tRNA(Asp) + 6 Cys-tRNA(Cys) + 11 Gln-tRNA(Gln) + 15 Glu-tRNA(Glu) + 27 Gly-tRNA(Gly) + 10 His-tRNA(His) + 23 Ile-tRNA(Ile) + 37 Leu-tRNA(Leu) + 25 Lys-tRNA(Lys) + 8 Met-tRNA(Met) + 19 Phe-tRNA(Phe) + 18 Pro-tRNA(Pro) + 38 Ser-tRNA(Ser) + 20 Thr-tRNA(Thr) + 5 Trp-tRNA(Trp) + 10 Tyr-tRNA(Tyr) + 33 Val-tRNA(Val) -> 1546 H+ + 1546 phosphate + 773 ADP + 773 GDP + 33 tRNA(Ala) + 13 tRNA(Arg) + 14 tRNA(Asn) + 21 tRNA(Asp) + 6 tRNA(Cys) + 11 tRNA(Gln) + 15 tRNA(Glu) + 27 tRNA(Gly) + 10 tRNA(His) + 23 tRNA(Ile) + 37 tRNA(Leu) + 25 tRNA(Lys) + 8 tRNA(Met) + 19 tRNA(Phe) + 18 tRNA(Pro) + 38 tRNA(Ser) + 20 tRNA(Thr) + 5 tRNA(Trp) + 10 tRNA(Tyr) + 33 tRNA(Val) + YFL030W_peptide in the cytoplasm. r_YFL030W_peptide_translation, no gene assigned.
- 1022 H2O + 511 ATP + 511 GTP + 11 Ala-tRNA(Ala) + 13 Arg-tRNA(Arg) + 11 Asn-tRNA(Asn) + 16 Asp-tRNA(Asp) + 3 Cys-tRNA(Cys) + 7 Gln-tRNA(Gln) + 25 Glu-tRNA(Glu) + 20 Gly-tRNA(Gly) + 4 His-tRNA(His) + 14 Ile-tRNA(Ile) + 25 Leu-tRNA(Leu) + 19 Lys-tRNA(Lys) + 4 Met-tRNA(Met) + 20 Phe-tRNA(Phe) + 8 Pro-tRNA(Pro) + 15 Ser-tRNA(Ser) + 14 Thr-tRNA(Thr) + 2 Trp-tRNA(Trp) + 9 Tyr-tRNA(Tyr) + 15 Val-tRNA(Val) -> 1022 H+ + 1022 phosphate + 511 ADP + 511 GDP + 11 tRNA(Ala) + 13 tRNA(Arg) + 11 tRNA(Asn) + 16 tRNA(Asp) + 3 tRNA(Cys) + 7 tRNA(Gln) + 25 tRNA(Glu) + 20 tRNA(Gly) + 4 tRNA(His) + 14 tRNA(Ile) + 25 tRNA(Leu) + 19 tRNA(Lys) + 4 tRNA(Met) + 20 tRNA(Phe) + 8 tRNA(Pro) + 15 tRNA(Ser) + 14 tRNA(Thr) + 2 tRNA(Trp) + 9 tRNA(Tyr) + 15 tRNA(Val) + YFL045C_peptide in the cytoplasm. r_YFL045C_peptide_translation, no gene assigned.
- 2370 H2O + 1185 ATP + 1185 GTP + 73 Ala-tRNA(Ala) + 18 Arg-tRNA(Arg) + 18 Asn-tRNA(Asn) + 33 Asp-tRNA(Asp) + 2 Cys-tRNA(Cys) + 11 Gln-tRNA(Gln) + 38 Glu-tRNA(Glu) + 66 Gly-tRNA(Gly) + 12 His-tRNA(His) + 32 Ile-tRNA(Ile) + 55 Leu-tRNA(Leu) + 41 Lys-tRNA(Lys) + 13 Met-tRNA(Met) + 13 Phe-tRNA(Phe) + 25 Pro-tRNA(Pro) + 41 Ser-tRNA(Ser) + 32 Thr-tRNA(Thr) + 3 Trp-tRNA(Trp) + 22 Tyr-tRNA(Tyr) + 44 Val-tRNA(Val) -> 2370 H+ + 2370 phosphate + 1185 ADP + 1185 GDP + 73 tRNA(Ala) + 18 tRNA(Arg) + 18 tRNA(Asn) + 33 tRNA(Asp) + 2 tRNA(Cys) + 11 tRNA(Gln) + 38 tRNA(Glu) + 66 tRNA(Gly) + 12 tRNA(His) + 32 tRNA(Ile) + 55 tRNA(Leu) + 41 tRNA(Lys) + 13 tRNA(Met) + 13 tRNA(Phe) + 25 tRNA(Pro) + 41 tRNA(Ser) + 32 tRNA(Thr) + 3 tRNA(Trp) + 22 tRNA(Tyr) + 44 tRNA(Val) + YFL053W_peptide in the cytoplasm. r_YFL053W_peptide_translation, no gene assigned.
- 2590 H2O + 1295 ATP + 1295 GTP + 48 Ala-tRNA(Ala) + 33 Arg-tRNA(Arg) + 38 Asn-tRNA(Asn) + 29 Asp-tRNA(Asp) + 4 Cys-tRNA(Cys) + 16 Gln-tRNA(Gln) + 36 Glu-tRNA(Glu) + 64 Gly-tRNA(Gly) + 11 His-tRNA(His) + 36 Ile-tRNA(Ile) + 46 Leu-tRNA(Leu) + 36 Lys-tRNA(Lys) + 17 Met-tRNA(Met) + 26 Phe-tRNA(Phe) + 35 Pro-tRNA(Pro) + 65 Ser-tRNA(Ser) + 41 Thr-tRNA(Thr) + 13 Trp-tRNA(Trp) + 20 Tyr-tRNA(Tyr) + 33 Val-tRNA(Val) -> 2590 H+ + 2590 phosphate + 1295 ADP + 1295 GDP + 48 tRNA(Ala) + 33 tRNA(Arg) + 38 tRNA(Asn) + 29 tRNA(Asp) + 4 tRNA(Cys) + 16 tRNA(Gln) + 36 tRNA(Glu) + 64 tRNA(Gly) + 11 tRNA(His) + 36 tRNA(Ile) + 46 tRNA(Leu) + 36 tRNA(Lys) + 17 tRNA(Met) + 26 tRNA(Phe) + 35 tRNA(Pro) + 65 tRNA(Ser) + 41 tRNA(Thr) + 13 tRNA(Trp) + 20 tRNA(Tyr) + 33 tRNA(Val) + YFL054C_peptide in the cytoplasm. r_YFL054C_peptide_translation, no gene assigned.
- 2238 H2O + 1119 ATP + 1119 GTP + 56 Ala-tRNA(Ala) + 22 Arg-tRNA(Arg) + 22 Asn-tRNA(Asn) + 20 Asp-tRNA(Asp) + 5 Cys-tRNA(Cys) + 8 Gln-tRNA(Gln) + 21 Glu-tRNA(Glu) + 49 Gly-tRNA(Gly) + 9 His-tRNA(His) + 50 Ile-tRNA(Ile) + 59 Leu-tRNA(Leu) + 19 Lys-tRNA(Lys) + 7 Met-tRNA(Met) + 35 Phe-tRNA(Phe) + 24 Pro-tRNA(Pro) + 42 Ser-tRNA(Ser) + 25 Thr-tRNA(Thr) + 12 Trp-tRNA(Trp) + 27 Tyr-tRNA(Tyr) + 47 Val-tRNA(Val) -> 2238 H+ + 2238 phosphate + 1119 ADP + 1119 GDP + 56 tRNA(Ala) + 22 tRNA(Arg) + 22 tRNA(Asn) + 20 tRNA(Asp) + 5 tRNA(Cys) + 8 tRNA(Gln) + 21 tRNA(Glu) + 49 tRNA(Gly) + 9 tRNA(His) + 50 tRNA(Ile) + 59 tRNA(Leu) + 19 tRNA(Lys) + 7 tRNA(Met) + 35 tRNA(Phe) + 24 tRNA(Pro) + 42 tRNA(Ser) + 25 tRNA(Thr) + 12 tRNA(Trp) + 27 tRNA(Tyr) + 47 tRNA(Val) + YFL055W_peptide in the cytoplasm. r_YFL055W_peptide_translation, no gene assigned.
- 1366 H2O + 683 ATP + 683 GTP + 24 Ala-tRNA(Ala) + 11 Arg-tRNA(Arg) + 10 Asn-tRNA(Asn) + 19 Asp-tRNA(Asp) + 10 Cys-tRNA(Cys) + 14 Gln-tRNA(Gln) + 23 Glu-tRNA(Glu) + 23 Gly-tRNA(Gly) + 5 His-tRNA(His) + 21 Ile-tRNA(Ile) + 33 Leu-tRNA(Leu) + 34 Lys-tRNA(Lys) + 10 Met-tRNA(Met) + 13 Phe-tRNA(Phe) + 18 Pro-tRNA(Pro) + 15 Ser-tRNA(Ser) + 17 Thr-tRNA(Thr) + 4 Trp-tRNA(Trp) + 20 Tyr-tRNA(Tyr) + 17 Val-tRNA(Val) -> 1366 H+ + 1366 phosphate + 683 ADP + 683 GDP + 24 tRNA(Ala) + 11 tRNA(Arg) + 10 tRNA(Asn) + 19 tRNA(Asp) + 10 tRNA(Cys) + 14 tRNA(Gln) + 23 tRNA(Glu) + 23 tRNA(Gly) + 5 tRNA(His) + 21 tRNA(Ile) + 33 tRNA(Leu) + 34 tRNA(Lys) + 10 tRNA(Met) + 13 tRNA(Phe) + 18 tRNA(Pro) + 15 tRNA(Ser) + 17 tRNA(Thr) + 4 tRNA(Trp) + 20 tRNA(Tyr) + 17 tRNA(Val) + YFL058W_peptide in the cytoplasm. r_YFL058W_peptide_translation, no gene assigned.
- 1198 H2O + 599 ATP + 599 GTP + 34 Ala-tRNA(Ala) + 11 Arg-tRNA(Arg) + 7 Asn-tRNA(Asn) + 15 Asp-tRNA(Asp) + 5 Cys-tRNA(Cys) + 10 Gln-tRNA(Gln) + 26 Glu-tRNA(Glu) + 26 Gly-tRNA(Gly) + 6 His-tRNA(His) + 22 Ile-tRNA(Ile) + 23 Leu-tRNA(Leu) + 22 Lys-tRNA(Lys) + 13 Met-tRNA(Met) + 8 Phe-tRNA(Phe) + 11 Pro-tRNA(Pro) + 16 Ser-tRNA(Ser) + 14 Thr-tRNA(Thr) + 2 Trp-tRNA(Trp) + 3 Tyr-tRNA(Tyr) + 25 Val-tRNA(Val) -> 1198 H+ + 1198 phosphate + 599 ADP + 599 GDP + 34 tRNA(Ala) + 11 tRNA(Arg) + 7 tRNA(Asn) + 15 tRNA(Asp) + 5 tRNA(Cys) + 10 tRNA(Gln) + 26 tRNA(Glu) + 26 tRNA(Gly) + 6 tRNA(His) + 22 tRNA(Ile) + 23 tRNA(Leu) + 22 tRNA(Lys) + 13 tRNA(Met) + 8 tRNA(Phe) + 11 tRNA(Pro) + 16 tRNA(Ser) + 14 tRNA(Thr) + 2 tRNA(Trp) + 3 tRNA(Tyr) + 25 tRNA(Val) + YFL059W_peptide in the cytoplasm. r_YFL059W_peptide_translation, no gene assigned.
- 894 H2O + 447 ATP + 447 GTP + 17 Ala-tRNA(Ala) + 9 Arg-tRNA(Arg) + 13 Asn-tRNA(Asn) + 12 Asp-tRNA(Asp) + 5 Cys-tRNA(Cys) + 10 Gln-tRNA(Gln) + 14 Glu-tRNA(Glu) + 11 Gly-tRNA(Gly) + 7 His-tRNA(His) + 16 Ile-tRNA(Ile) + 20 Leu-tRNA(Leu) + 17 Lys-tRNA(Lys) + 4 Met-tRNA(Met) + 13 Phe-tRNA(Phe) + 7 Pro-tRNA(Pro) + 11 Ser-tRNA(Ser) + 10 Thr-tRNA(Thr) + 2 Trp-tRNA(Trp) + 6 Tyr-tRNA(Tyr) + 19 Val-tRNA(Val) -> 894 H+ + 894 phosphate + 447 ADP + 447 GDP + 17 tRNA(Ala) + 9 tRNA(Arg) + 13 tRNA(Asn) + 12 tRNA(Asp) + 5 tRNA(Cys) + 10 tRNA(Gln) + 14 tRNA(Glu) + 11 tRNA(Gly) + 7 tRNA(His) + 16 tRNA(Ile) + 20 tRNA(Leu) + 17 tRNA(Lys) + 4 tRNA(Met) + 13 tRNA(Phe) + 7 tRNA(Pro) + 11 tRNA(Ser) + 10 tRNA(Thr) + 2 tRNA(Trp) + 6 tRNA(Tyr) + 19 tRNA(Val) + YFL060C_peptide in the cytoplasm. r_YFL060C_peptide_translation, no gene assigned.
- 906 H2O + 453 ATP + 453 GTP + 18 Ala-tRNA(Ala) + 13 Arg-tRNA(Arg) + 12 Asn-tRNA(Asn) + 14 Asp-tRNA(Asp) + 3 Cys-tRNA(Cys) + 8 Gln-tRNA(Gln) + 11 Glu-tRNA(Glu) + 12 Gly-tRNA(Gly) + 6 His-tRNA(His) + 14 Ile-tRNA(Ile) + 19 Leu-tRNA(Leu) + 7 Lys-tRNA(Lys) + 4 Met-tRNA(Met) + 9 Phe-tRNA(Phe) + 11 Pro-tRNA(Pro) + 13 Ser-tRNA(Ser) + 20 Thr-tRNA(Thr) + 3 Trp-tRNA(Trp) + 9 Tyr-tRNA(Tyr) + 20 Val-tRNA(Val) -> 906 H+ + 906 phosphate + 453 ADP + 453 GDP + 18 tRNA(Ala) + 13 tRNA(Arg) + 12 tRNA(Asn) + 14 tRNA(Asp) + 3 tRNA(Cys) + 8 tRNA(Gln) + 11 tRNA(Glu) + 12 tRNA(Gly) + 6 tRNA(His) + 14 tRNA(Ile) + 19 tRNA(Leu) + 7 tRNA(Lys) + 4 tRNA(Met) + 9 tRNA(Phe) + 11 tRNA(Pro) + 13 tRNA(Ser) + 20 tRNA(Thr) + 3 tRNA(Trp) + 9 tRNA(Tyr) + 20 tRNA(Val) + YFL061W_peptide in the cytoplasm. r_YFL061W_peptide_translation, no gene assigned.
- 2838 H2O + 1419 ATP + 1419 GTP + 47 Ala-tRNA(Ala) + 39 Arg-tRNA(Arg) + 43 Asn-tRNA(Asn) + 50 Asp-tRNA(Asp) + 7 Cys-tRNA(Cys) + 18 Gln-tRNA(Gln) + 48 Glu-tRNA(Glu) + 43 Gly-tRNA(Gly) + 21 His-tRNA(His) + 34 Ile-tRNA(Ile) + 72 Leu-tRNA(Leu) + 41 Lys-tRNA(Lys) + 14 Met-tRNA(Met) + 34 Phe-tRNA(Phe) + 29 Pro-tRNA(Pro) + 37 Ser-tRNA(Ser) + 38 Thr-tRNA(Thr) + 8 Trp-tRNA(Trp) + 31 Tyr-tRNA(Tyr) + 55 Val-tRNA(Val) -> 2838 H+ + 2838 phosphate + 1419 ADP + 1419 GDP + 47 tRNA(Ala) + 39 tRNA(Arg) + 43 tRNA(Asn) + 50 tRNA(Asp) + 7 tRNA(Cys) + 18 tRNA(Gln) + 48 tRNA(Glu) + 43 tRNA(Gly) + 21 tRNA(His) + 34 tRNA(Ile) + 72 tRNA(Leu) + 41 tRNA(Lys) + 14 tRNA(Met) + 34 tRNA(Phe) + 29 tRNA(Pro) + 37 tRNA(Ser) + 38 tRNA(Thr) + 8 tRNA(Trp) + 31 tRNA(Tyr) + 55 tRNA(Val) + YFR015C_peptide in the cytoplasm. r_YFR015C_peptide_translation, no gene assigned.
- 9118 H2O + 4559 ATP + 4559 GTP + 93 Ala-tRNA(Ala) + 106 Arg-tRNA(Arg) + 184 Asn-tRNA(Asn) + 133 Asp-tRNA(Asp) + 26 Cys-tRNA(Cys) + 79 Gln-tRNA(Gln) + 130 Glu-tRNA(Glu) + 88 Gly-tRNA(Gly) + 60 His-tRNA(His) + 140 Ile-tRNA(Ile) + 190 Leu-tRNA(Leu) + 174 Lys-tRNA(Lys) + 43 Met-tRNA(Met) + 83 Phe-tRNA(Phe) + 106 Pro-tRNA(Pro) + 279 Ser-tRNA(Ser) + 165 Thr-tRNA(Thr) + 18 Trp-tRNA(Trp) + 79 Tyr-tRNA(Tyr) + 103 Val-tRNA(Val) -> 9118 H+ + 9118 phosphate + 4559 ADP + 4559 GDP + 93 tRNA(Ala) + 106 tRNA(Arg) + 184 tRNA(Asn) + 133 tRNA(Asp) + 26 tRNA(Cys) + 79 tRNA(Gln) + 130 tRNA(Glu) + 88 tRNA(Gly) + 60 tRNA(His) + 140 tRNA(Ile) + 190 tRNA(Leu) + 174 tRNA(Lys) + 43 tRNA(Met) + 83 tRNA(Phe) + 106 tRNA(Pro) + 279 tRNA(Ser) + 165 tRNA(Thr) + 18 tRNA(Trp) + 79 tRNA(Tyr) + 103 tRNA(Val) + YFR019W_peptide in the cytoplasm. r_YFR019W_peptide_translation, no gene assigned.
- 1346 H2O + 673 ATP + 673 GTP + 13 Ala-tRNA(Ala) + 10 Arg-tRNA(Arg) + 21 Asn-tRNA(Asn) + 21 Asp-tRNA(Asp) + 8 Cys-tRNA(Cys) + 14 Gln-tRNA(Gln) + 24 Glu-tRNA(Glu) + 14 Gly-tRNA(Gly) + 16 His-tRNA(His) + 23 Ile-tRNA(Ile) + 30 Leu-tRNA(Leu) + 21 Lys-tRNA(Lys) + 8 Met-tRNA(Met) + 16 Phe-tRNA(Phe) + 15 Pro-tRNA(Pro) + 25 Ser-tRNA(Ser) + 11 Thr-tRNA(Thr) + 3 Trp-tRNA(Trp) + 16 Tyr-tRNA(Tyr) + 27 Val-tRNA(Val) -> 1346 H+ + 1346 phosphate + 673 ADP + 673 GDP + 13 tRNA(Ala) + 10 tRNA(Arg) + 21 tRNA(Asn) + 21 tRNA(Asp) + 8 tRNA(Cys) + 14 tRNA(Gln) + 24 tRNA(Glu) + 14 tRNA(Gly) + 16 tRNA(His) + 23 tRNA(Ile) + 30 tRNA(Leu) + 21 tRNA(Lys) + 8 tRNA(Met) + 16 tRNA(Phe) + 15 tRNA(Pro) + 25 tRNA(Ser) + 11 tRNA(Thr) + 3 tRNA(Trp) + 16 tRNA(Tyr) + 27 tRNA(Val) + YFR025C_peptide in the cytoplasm. r_YFR025C_peptide_translation, no gene assigned.
- 4146 H2O + 2073 ATP + 2073 GTP + 81 Ala-tRNA(Ala) + 28 Arg-tRNA(Arg) + 52 Asn-tRNA(Asn) + 58 Asp-tRNA(Asp) + 2 Cys-tRNA(Cys) + 29 Gln-tRNA(Gln) + 77 Glu-tRNA(Glu) + 55 Gly-tRNA(Gly) + 15 His-tRNA(His) + 73 Ile-tRNA(Ile) + 102 Leu-tRNA(Leu) + 77 Lys-tRNA(Lys) + 6 Met-tRNA(Met) + 59 Phe-tRNA(Phe) + 50 Pro-tRNA(Pro) + 94 Ser-tRNA(Ser) + 49 Thr-tRNA(Thr) + 9 Trp-tRNA(Trp) + 38 Tyr-tRNA(Tyr) + 82 Val-tRNA(Val) -> 4146 H+ + 4146 phosphate + 2073 ADP + 2073 GDP + 81 tRNA(Ala) + 28 tRNA(Arg) + 52 tRNA(Asn) + 58 tRNA(Asp) + 2 tRNA(Cys) + 29 tRNA(Gln) + 77 tRNA(Glu) + 55 tRNA(Gly) + 15 tRNA(His) + 73 tRNA(Ile) + 102 tRNA(Leu) + 77 tRNA(Lys) + 6 tRNA(Met) + 59 tRNA(Phe) + 50 tRNA(Pro) + 94 tRNA(Ser) + 49 tRNA(Thr) + 9 tRNA(Trp) + 38 tRNA(Tyr) + 82 tRNA(Val) + YFR030W_peptide in the cytoplasm. r_YFR030W_peptide_translation, no gene assigned.